Biosynthesis of nucleotide sugars - Vibrio cholerae O1 O395
KEGG pathway vco01250
Organism: Vibrio cholerae O1 O395 (Prokaryotes > Bacteria > other Gammaproteobacteria > Vibrio)
Projected from a reference pathway through KEGG orthologs, so not all of it need apply to this organism.
Class: Pathway map

## UDP-MurNAc biosynthesis, Fru-6P => UDP-MurNAc (module M00995, complete in this genome)
1) D-Fructose 6-phosphate => D-Glucosamine 6-phosphate. L-Glutamine + D-Fructose 6-phosphate <=> L-Glutamate + D-Glucosamine 6-phosphate (R00768, EC 2.6.1.16). Catalysed by glutamine---fructose-6-phosphate transaminase (isomerizing): glmS (VC0395_A0039).
2) D-Glucosamine 6-phosphate => alpha-D-Glucosamine 1-phosphate. alpha-D-Glucosamine 1-phosphate <=> D-Glucosamine 6-phosphate (R02060, EC 5.4.2.10). Catalysed by phosphoglucosamine mutase: glmM (VC0395_A0168).
3) alpha-D-Glucosamine 1-phosphate => N-Acetyl-alpha-D-glucosamine 1-phosphate. Acetyl-CoA + alpha-D-Glucosamine 1-phosphate <=> CoA + N-Acetyl-alpha-D-glucosamine 1-phosphate (R05332, EC 2.3.1.157). Catalysed by bifunctional UDP-N-acetylglucosamine pyrophosphorylase / glucosamine-1-phosphate N-acetyltransferase: glmU (VC0395_A2530).
4) N-Acetyl-alpha-D-glucosamine 1-phosphate => UDP-N-acetyl-alpha-D-glucosamine. UTP + N-Acetyl-alpha-D-glucosamine 1-phosphate <=> Diphosphate + UDP-N-acetyl-alpha-D-glucosamine (R00416, EC 2.7.7.23). Catalysed by bifunctional UDP-N-acetylglucosamine pyrophosphorylase / glucosamine-1-phosphate N-acetyltransferase: glmU.
5) UDP-N-acetyl-alpha-D-glucosamine => UDP-N-acetyl-3-(1-carboxyvinyl)-D-glucosamine. Phosphoenolpyruvate + UDP-N-acetyl-alpha-D-glucosamine <=> UDP-N-acetyl-3-(1-carboxyvinyl)-D-glucosamine + Orthophosphate (R00660, EC 2.5.1.7). Catalysed by UDP-N-acetylglucosamine 1-carboxyvinyltransferase: murA (VC0395_A2096).
6) UDP-N-acetyl-3-(1-carboxyvinyl)-D-glucosamine => UDP-N-acetylmuramate. UDP-N-acetylmuramate + NAD+ <=> UDP-N-acetyl-3-(1-carboxyvinyl)-D-glucosamine + NADH + H+ (R03191, EC 1.3.1.98). Catalysed by UDP-N-acetylmuramate dehydrogenase: murB (VC0395_A2716). Alternatively: UDP-N-acetylmuramate + NADP+ <=> UDP-N-acetyl-3-(1-carboxyvinyl)-D-glucosamine + NADPH + H+ (R03192, EC 1.3.1.98). Catalysed by UDP-N-acetylmuramate dehydrogenase: murB.

## ADP-LDmanHep biosynthesis, sedoheptulose-7P => ADP-LDmanHep (module M00064, complete in this genome)
1) Sedoheptulose 7-phosphate <=> D-glycero-beta-D-manno-Heptose 7-phosphate (R05645, EC 5.3.1.28). Catalysed by D-sedoheptulose 7-phosphate isomerase: lpcA (VC0395_A1822).
2) D-glycero-beta-D-manno-Heptose 7-phosphate => D-glycero-beta-D-manno-Heptose 1,7-bisphosphate. ATP + D-glycero-beta-D-manno-Heptose 7-phosphate <=> ADP + D-glycero-beta-D-manno-Heptose 1,7-bisphosphate (R05646, EC 2.7.1.167). Catalysed by D-beta-D-heptose 7-phosphate kinase / D-beta-D-heptose 1-phosphate adenosyltransferase: VC0395_A2014.
3) D-glycero-beta-D-manno-Heptose 1,7-bisphosphate => D-glycero-beta-D-manno-Heptose 1-phosphate. D-glycero-beta-D-manno-Heptose 1,7-bisphosphate + H2O <=> D-glycero-beta-D-manno-Heptose 1-phosphate + Orthophosphate (R05647, EC 3.1.3.82). Catalysed by D-glycero-D-manno-heptose 1,7-bisphosphate phosphatase: VC0395_A0430.
4) D-glycero-beta-D-manno-Heptose 1-phosphate => ADP-D-glycero-beta-D-manno-heptose. ATP + D-glycero-beta-D-manno-Heptose 1-phosphate <=> Diphosphate + ADP-D-glycero-beta-D-manno-heptose (R05644, EC 2.7.7.70). Catalysed by D-beta-D-heptose 7-phosphate kinase / D-beta-D-heptose 1-phosphate adenosyltransferase: VC0395_A2014.
5) ADP-D-glycero-beta-D-manno-heptose <=> ADP-L-glycero-beta-D-manno-heptose (R05176, EC 5.1.3.20). Catalysed by ADP-L-glycero-D-manno-heptose 6-epimerase: rfaD (VC0395_A2620).

## GDP-D-Rha4N biosynthesis, Fru-6P => GDP-D-Rha4N (module M01006, complete in this genome)
1) D-Fructose 6-phosphate <=> D-Mannose 6-phosphate. D-Mannose 6-phosphate <=> D-Fructose 6-phosphate (R00772, EC 5.3.1.8). Catalysed by mannose-6-phosphate isomerase: manA-2 (VC0395_A1422), manA-1 (VC0395_A2647); mannose-1-phosphate guanylyltransferase / mannose-6-phosphate isomerase: rfbA (VC0395_A2621).
2) D-Mannose 6-phosphate <=> D-Mannose 1-phosphate (R01818, EC 5.4.2.8). Catalysed by phosphomannomutase: VC0395_0200, rfbB (VC0395_A2622).
3) D-Mannose 1-phosphate => GDP-mannose. GTP + D-Mannose 1-phosphate <=> Diphosphate + GDP-mannose (R00885, EC 2.7.7.13). Catalysed by mannose-1-phosphate guanylyltransferase: rfbA.
4) GDP-mannose => GDP-4-dehydro-6-deoxy-D-mannose. GDP-mannose <=> GDP-4-dehydro-6-deoxy-D-mannose + H2O (R00888, EC 4.2.1.47). Catalysed by GDPmannose 4,6-dehydratase: gmd (VC0395_A2623).
5) GDP-4-dehydro-6-deoxy-D-mannose => GDP-4-amino-4,6-dideoxy-alpha-D-mannose. GDP-4-amino-4,6-dideoxy-alpha-D-mannose + 2-Oxoglutarate <=> GDP-4-dehydro-6-deoxy-D-mannose + L-Glutamate (R10460, EC 2.6.1.102). Catalysed by perosamine synthetase: rfbE (VC0395_A2624).

## CMP-KDO biosynthesis, ribulose-5P => CMP-KDO (module M00063, complete in this genome)
1) D-Ribulose 5-phosphate => D-Arabinose 5-phosphate. D-Arabinose 5-phosphate <=> D-Ribulose 5-phosphate (R01530, EC 5.3.1.13). Catalysed by arabinose-5-phosphate isomerase: VC0395_A2104.
2) D-Arabinose 5-phosphate => 3-Deoxy-D-manno-octulosonate 8-phosphate. 3-Deoxy-D-manno-octulosonate 8-phosphate + Orthophosphate <=> Phosphoenolpyruvate + D-Arabinose 5-phosphate + H2O (R03254, EC 2.5.1.55). Catalysed by 2-dehydro-3-deoxyphosphooctonate aldolase (KDO 8-P synthase): kdsA (VC0395_A1752).
3) 3-Deoxy-D-manno-octulosonate 8-phosphate => 3-Deoxy-D-manno-octulosonate. 3-Deoxy-D-manno-octulosonate 8-phosphate + H2O <=> 3-Deoxy-D-manno-octulosonate + Orthophosphate (R03350, EC 3.1.3.45). Catalysed by 3-deoxy-D-manno-octulosonate 8-phosphate phosphatase (KDO 8-P phosphatase): VC0395_A2105.
4) 3-Deoxy-D-manno-octulosonate => CMP-3-deoxy-D-manno-octulosonate. CTP + 3-Deoxy-D-manno-octulosonate <=> Diphosphate + CMP-3-deoxy-D-manno-octulosonate (R03351, EC 2.7.7.38). Catalysed by 3-deoxy-manno-octulosonate cytidylyltransferase (CMP-KDO synthetase): kdsB (VC0395_A1466).

## UDP-QuiNAc biosynthesis, UDP-GlcNAc => UDP-QuiNAc (module M01009, complete in this genome)
1) UDP-N-acetyl-alpha-D-glucosamine => UDP-2-acetamido-4-dehydro-2,6-dideoxyglucose. UDP-N-acetyl-alpha-D-glucosamine <=> UDP-2-acetamido-4-dehydro-2,6-dideoxyglucose + H2O (R10266, EC 4.2.1.135). Catalysed by UDP-N-acetylglucosamine 4,6-dehydratase: rfbU (VC0395_A2638).
2) UDP-2-acetamido-4-dehydro-2,6-dideoxyglucose => UDP-2-acetamido-2,6-dideoxy-alpha-D-glucose. UDP-2-acetamido-4-dehydro-2,6-dideoxyglucose + NADPH + H+ <=> UDP-2-acetamido-2,6-dideoxy-alpha-D-glucose + NADP+ (R12556, EC 1.1.1.426). Catalysed by UDP-N-acetyl-alpha-D-quinovosamine dehydrogenase: galE-1 (VC0395_A2639). Alternatively: UDP-2-acetamido-4-dehydro-2,6-dideoxyglucose + NADH + H+ <=> UDP-2-acetamido-2,6-dideoxy-alpha-D-glucose + NAD+ (R12760, EC 1.1.1.426). Catalysed by UDP-N-acetyl-alpha-D-quinovosamine dehydrogenase: galE-1.

## UDP-Gal biosynthesis, Gal => UDP-Gal (module M00554, complete in this genome)
1) alpha-D-Galactose => alpha-D-Galactose 1-phosphate. ATP + alpha-D-Galactose <=> ADP + alpha-D-Galactose 1-phosphate (R01092, EC 2.7.1.6). Catalysed by galactokinase: galK (VC0395_A1197).
2) alpha-D-Galactose 1-phosphate => UDP-alpha-D-galactose. UDP-glucose + alpha-D-Galactose 1-phosphate <=> D-Glucose 1-phosphate + UDP-alpha-D-galactose (R00955, EC 2.7.7.12). Catalysed by UDPglucose--hexose-1-phosphate uridylyltransferase: galT (VC0395_A1198).

## UDP-ManNAcA biosynthesis, UDP-GlcNAc => UDP-ManNAcA (module M01014, complete in this genome)
1) UDP-N-acetyl-alpha-D-glucosamine <=> UDP-N-acetyl-D-mannosamine (R00420, EC 5.1.3.14). Catalysed by UDP-N-acetylglucosamine 2-epimerase (non-hydrolysing): wecB (VC0395_A0441).
2) UDP-N-acetyl-D-mannosamine => UDP-N-acetyl-D-mannosaminouronate. UDP-N-acetyl-D-mannosamine + 2 NAD+ + H2O <=> UDP-N-acetyl-D-mannosaminouronate + 2 NADH + 2 H+ (R03317, EC 1.1.1.336). Catalysed by UDP-N-acetyl-D-mannosaminuronic acid dehydrogenase: epsD (VC0395_A0442).

## UDP-Glc biosynthesis, Glc => UDP-Glc (module M00549, partly present)
1) alpha-D-Glucose => alpha-D-Glucose 6-phosphate. Reaction R01786 or R02189. No gene is listed for this step.
2) alpha-D-Glucose 6-phosphate => D-Glucose 1-phosphate. D-Glucose 1-phosphate <=> alpha-D-Glucose 6-phosphate (R00959, EC 5.4.2.2). Catalysed by phosphoglucomutase: pgm (VC0395_A1681).
3) D-Glucose 1-phosphate => UDP-glucose. UTP + D-Glucose 1-phosphate <=> Diphosphate + UDP-glucose (R00289, EC 2.7.7.9). Catalysed by UTP--glucose-1-phosphate uridylyltransferase: galU (VC0395_A2813).

## GDP-DDmanHep biosynthesis, sedoheptulose-7P => GDP-DDmanHep (module M01028, partly present)
1) Sedoheptulose 7-phosphate <=> D-glycero-alpha-D-manno-Heptose 7-phosphate (R09769, EC 5.3.1.28). Catalysed by D-sedoheptulose 7-phosphate isomerase: lpcA.
2) D-glycero-alpha-D-manno-Heptose 7-phosphate => D-glycero-alpha-D-manno-Heptose 1,7-bisphosphate. Reaction R09770. No gene is listed for this step.
3) D-glycero-alpha-D-manno-Heptose 1,7-bisphosphate => D-glycero-alpha-D-manno-Heptose 1-phosphate. D-glycero-alpha-D-manno-Heptose 1,7-bisphosphate + H2O <=> D-glycero-alpha-D-manno-Heptose 1-phosphate + Orthophosphate (R09771, EC 3.1.3.83). Catalysed by D-glycero-D-manno-heptose 1,7-bisphosphate phosphatase: VC0395_A0430.
4) D-glycero-alpha-D-manno-Heptose 1-phosphate => GDP-D-glycero-alpha-D-manno-heptose. Reaction R09772. No gene is listed for this step.

## Further reactions
* 1,6-Anhydro-N-acetyl-beta-muramate => N-Acetylmuramic acid 6-phosphate. ATP + 1,6-Anhydro-N-acetyl-beta-muramate + H2O <=> ADP + N-Acetylmuramic acid 6-phosphate (R12755, EC 2.7.1.170). Catalysed by anhydro-N-acetylmuramic acid kinase: VC0395_A0222.
* UDP-glucose => UDP-glucuronate. UDP-glucose + H2O + 2 NAD+ <=> UDP-glucuronate + 2 NADH + 2 H+ (R00286, EC 1.1.1.22). Catalysed by UDPglucose 6-dehydrogenase: ugd (VC0395_0720).
* N-Acetyl-D-glucosamine => N-Acetyl-D-glucosamine 6-phosphate. ATP + N-Acetyl-D-glucosamine <=> ADP + N-Acetyl-D-glucosamine 6-phosphate (R01201, EC 2.7.1.59). Catalysed by N-acetylglucosamine kinase: VC0395_A1138.
* UDP-glucose <=> UDP-alpha-D-galactose (R00291, EC 5.1.3.2). Catalysed by UDP-glucose 4-epimerase: galE-2 (VC0395_0714).
* D-Glucose 1-phosphate => ADP-glucose. ATP + D-Glucose 1-phosphate <=> Diphosphate + ADP-glucose (R00948, EC 2.7.7.27). Catalysed by glucose-1-phosphate adenylyltransferase: glgC-2 (VC0395_0637), glgC-1 (VC0395_A1330).
* alpha-D-Glucose 6-phosphate <=> D-Fructose 6-phosphate (R13199, EC 5.3.1.9). Catalysed by glucose-6-phosphate isomerase: pgi (VC0395_A2785).
* D-Fructose => D-Fructose 6-phosphate. ATP + D-Fructose <=> ADP + D-Fructose 6-phosphate (R00760, EC 2.7.1.4). Catalysed by fructokinase: cscK (VC0395_0600), VC0395_A2648.

## Modules complete in this genome
* CMP-KDO biosynthesis, ribulose-5P => CMP-KDO (M00063)
* ADP-LDmanHep biosynthesis, sedoheptulose-7P => ADP-LDmanHep (M00064)
* UDP-Gal biosynthesis, Gal => UDP-Gal (M00554)
* UDP-GlcNAc biosynthesis, prokaryotes, Fru-6P => UDP-GlcNAc (M00909)
* UDP-MurNAc biosynthesis, Fru-6P => UDP-MurNAc (M00995)
* GDP-D-Rha4N biosynthesis, Fru-6P => GDP-D-Rha4N (M01006)
* UDP-QuiNAc biosynthesis, UDP-GlcNAc => UDP-QuiNAc (M01009)
* UDP-ManNAcA biosynthesis, UDP-GlcNAc => UDP-ManNAcA (M01014)
* GDP-Man biosynthesis, Fru-6P => GDP-Man (M01000)
